iGbb08 (igorshribeiro/dissertacao-ufma): ATP-driven transport
Organism: an organism or community that the file does not name
4 reactions and 3 genes.
The model file names no subsystems; reactions are grouped by the subsystem or pathway that their identifiers have in BiGG, VMH, KEGG or MetaCyc, so a group may be only a fragment of its pathway.

- ATP [cytosol] + H2O [cytosol] + L-Arginine [extracellular space] => ADP [cytosol] + L-Arginine [cytosol] + H+ [cytosol] + Phosphate [cytosol]. L-arginine transport via ABC system (EC 3.6.3.21), encoded by MBL1210282_1.
- ATP [cytosol] + H2O [cytosol] + L-Lysine [extracellular space] => ADP [cytosol] + H+ [cytosol] + L-Lysine [cytosol] + Phosphate [cytosol]. L-lysine transport via ABC system (EC 3.6.3.21), encoded by MBL1210282_1.
- ATP [cytosol] + H2O [cytosol] + Raffinose [extracellular space] => ADP [cytosol] + H+ [cytosol] + Phosphate [cytosol] + Raffinose [cytosol]. Raffinose transport via ABC system (import), encoded by MBL1209752_1.
- ATP [cytosol] + H2O [cytosol] + L-Threonine [extracellular space] => ADP [cytosol] + H+ [cytosol] + Phosphate [cytosol] + L-Threonine [cytosol]. L-threonine transport via ABC system, encoded by MBL1211491_1.